One subsystem of Path2Models BMID000000141767, a genome-scale metabolic model of Thermosipho melanesiensis (strain BI429 / DSM 12029): 1 reaction and 3 genes.
The model assigns no subsystems; reactions are grouped by the KEGG pathway of their KEGG reaction, so a group may be only a fragment of its pathway. Arrows are two-way because the pipeline did not curate directions.

reaction | equation | compartment | EC | gene rule | PMID
UDP-glucose:NAD+ 6-oxidoreductase | H2O + UDP-D-glucose(2-) + 2 NAD(+) <-> 3 H(+) + 2 NADH(2-) + UDP-alpha-D-glucuronate(3-) | intracellular | 1.1.1.22 | Tmel_1067 or MetaCyc_GHM1_1120_MONOMER or MetaCyc_GHM1_1395_MONOMER | -

Genes: Tmel_1067, MetaCyc_GHM1_1120_MONOMER, MetaCyc_GHM1_1395_MONOMER

Subsystem: Ascorbate and aldarate metabolism